One subsystem of AGORA2 Streptococcus mutans KK23, a genome-scale metabolic model of Streptococcus mutans KK23, version 2.01: 7 reactions and 9 genes.

1. aconitase (half-reaction A, Citrate hydro-lyase), EC 4.2.1.3
   Citrate <-> cis-Aconitate + H2O  (cytosol)
   Genes: unknown gene and (D818_RS03390 or WP_002311069.1)

2. aconitase (half-reaction B, Isocitrate hydro-lyase), EC 4.2.1.3
   cis-Aconitate + H2O <-> Isocitrate  (cytosol)
   Genes: unknown gene and (D818_RS03390 or WP_002311069.1)

3. isocitrate dehydrogenase (NADP), EC 1.1.1.42
   Isocitrate + NADP+ <-> 2-Oxoglutarate + CO2 + NADPH  (cytosol)

4. Citrate Lyase, EC 4.1.3.6
   Citrate -> Acetate + Oxaloacetate  (cytosol)
   Genes: D818_RS04895 or D818_RS04900 or D818_RS04890

5. ITP oxaloacetate carboxy lyase adding ITP phosphoenolpyruvate forming, irreversible
   ITP(3-) + Oxaloacetate -> CO2 + IDP(3-) + Phosphoenolpyruvate  (cytosol)
   Genes: D818_RS05185 or coaC

6. phosphoenolpyruvate carboxykinase, EC 4.1.1.49
   ATP + Oxaloacetate -> ADP + CO2 + Phosphoenolpyruvate  (cytosol)
   Genes: D818_RS05935

7. malic enzyme (NAD), EC 1.1.1.38
   L-malate + NAD+ -> CO2 + NADH + Pyruvate  (cytosol)
   Genes: D818_RS00625

Genes: D818_RS03390, WP_002311069.1, D818_RS04895, D818_RS04900, D818_RS04890, D818_RS00625, D818_RS05185, coaC, D818_RS05935

Subsystem: Citric acid cycle